One subsystem of EMBL GEMs Hydrogenovibrio halophilus DSM 12350, a genome-scale metabolic model of Hydrogenovibrio halophilus DSM 12350: 12 reactions and 14 genes.
The model file names no subsystems; reactions are grouped by the subsystem or pathway that their identifiers have in BiGG, VMH, KEGG or MetaCyc, so a group may be only a fragment of its pathway.

1. S-adenosylhomocysteine nucleosidase, EC 3.2.2.9
   S-Adenosyl-L-homocysteine + H2O => Adenine + S-Ribosyl-L-homocysteine  (cytosol)
   Genes: WP_024850132.1

2. S-ribosylhomocysteine cleavage enzyme, EC 4.4.1.21
   S-Ribosyl-L-homocysteine => 4,5-dihydroxy-2,3-pentanedione + L-Homocysteine  (cytosol)
   Genes: WP_024850133.1

3. 4,5-dihydroxy-2,3-pentanedione cyclization (spontaneous)
   4,5-dihydroxy-2,3-pentanedione => H2O + 4-hydroxy-5-methyl-3(2H)-furanone  (cytosol)
   Genes: none (spontaneous)

4. Methionine synthase, EC 2.1.1.13
   5-Methyltetrahydrofolate + L-Homocysteine => H+ + L-Methionine + 5,6,7,8-Tetrahydrofolate  (cytosol)
   Genes: WP_024850226.1 or WP_024852010.1

5. Methionine adenosyltransferase, EC 2.5.1.6
   ATP + H2O + L-Methionine => S-Adenosyl-L-methionine + Phosphate + Diphosphate  (cytosol)
   Genes: WP_024850438.1

6. Methionine g lyase, EC 4.4.1.11
   H2O + L-Methionine => 2-Oxobutanoate + Ammonium + Methanethiol  (cytosol)
   Genes: WP_024851450.1

7. Methionine oxidation (spontaneous)
   Hydrogen peroxide + L-Methionine => H2O + L-Methionine Sulfoxide  (cytosol)
   Genes: none (spontaneous)

8. L-methionine-S-oxide reductase, EC 1.8.4.14
   L-Methionine Sulfoxide + Reduced thioredoxin => H2O + L-Methionine + Oxidized thioredoxin  (cytosol)
   Genes: (WP_024850110.1 and WP_084657386.1) or (WP_024851654.1 and WP_084657386.1) or (WP_024852265.1 and WP_084657386.1)

9. METS, EC 2.1.1.13
   5-Methyltetrahydrofolate + L-Homocysteine => L-Methionine + 5,6,7,8-Tetrahydrofolate  (cytosol)
   Genes: WP_024850226.1 or WP_024852010.1

10. Homoserine O trans acetylase, EC 2.3.1.31
   Acetyl-CoA + L-Homoserine <=> CoA + O Acetyl L homoserine  (cytosol)
   Genes: WP_024851720.1 or (WP_024850419.1 and WP_024850420.1)

11. Metb1, EC 2.5.1.48
   L-Cysteine + O Acetyl L homoserine => Acetate + L-Cystathionine + H+  (cytosol)

12. Cystathionine b-lyase, EC 4.4.1.8
   L-Cystathionine + H2O => L-Homocysteine + Ammonium + Pyruvate  (cytosol)
   Genes: WP_024851555.1

Genes: WP_024850132.1, WP_024851555.1, WP_024851720.1, WP_024850419.1, WP_024850420.1, WP_024850438.1, WP_024851450.1, WP_024850226.1, WP_024852010.1, WP_024850110.1, WP_084657386.1, WP_024851654.1, WP_024852265.1, WP_024850133.1

Subsystem: Methionine Metabolism